One subsystem of JX_bin_8_pep (JianfengLiu1/Biohydrogen_GEMs_iMeta), a genome-scale metabolic model of an organism or community that the file does not name: 4 reactions and 1 gene.
The model file names no subsystems; reactions are grouped by the subsystem or pathway that their identifiers have in BiGG, VMH, KEGG or MetaCyc, so a group may be only a fragment of its pathway.

- DGDP + H+ + Phosphoenolpyruvate -> DGTP + Pyruvate in the cytosol. DGTP:pyruvate 2-O-phosphotransferase, cytosol (EC 2.7.1.40), encoded by JX_bin_8_GM001696.
- ATP + Deoxyadenosine -> ADP + DAMP + H+ in the cytosol. Deoxyadenosine kinase (EC 2.7.1.145, 2.7.1.74, 2.7.1.76), no gene assigned.
- ATP + Deoxyguanosine -> ADP + DGMP + H+ in the cytosol. Deoxyguanosine kinase (EC 2.7.1.113, 2.7.1.145, 2.7.1.74), no gene assigned.
- DADP + H+ + Phosphoenolpyruvate -> DATP + Pyruvate in the cytosol. DATP:pyruvate O2-phosphotransferase Purine metabolism EC:2.7.1.40, encoded by JX_bin_8_GM001696.

Subsystem: Purine metabolism